One subsystem of AGORA2 Enterococcus faecalis UAA907, a genome-scale metabolic model of Enterococcus faecalis UAA907, version 2.01: 4 reactions and 4 genes.

1. Alanyl Aminopeptidase (Cys-Gly), EC 3.4.11.1, 3.4.11.2, 3.4.11.23, 3.4.13.-, 3.4.13.18
   L-cysteinylglycine + H2O → L-cysteine + Glycine  (cytosol)
   Genes: SCS_RS13310 or SCS_RS07525

2. Gamma-Glutamylcysteine Synthetase, EC 6.3.2.2
   ATP + L-cysteine + L-glutamate → ADP + gamma-L-Glutamyl-L-cysteine + H+ + phosphate  (cytosol)
   Genes: SCS_RS16475

3. Glutathione Synthetase, EC 6.3.2.3
   ATP + gamma-L-Glutamyl-L-cysteine + Glycine → ADP + Reduced glutathione + H+ + phosphate  (cytosol)
   Genes: SCS_RS16475

4. glutathione disulfide reductase, EC 1.8.1.7
   2 Reduced glutathione + NADP+ ⇌ Oxidized glutathione + H+ + NADPH  (cytosol)
   Genes: SCS_RS17250

Genes: SCS_RS13310, SCS_RS07525, SCS_RS16475, SCS_RS17250

Subsystem: Glutathione metabolism